119602.564 (emmamglass/PATHGENN): Phenylalanine metabolism
Organism: Streptococcus dysgalactiae subsp. equisimilis
10 reactions and 15 genes.
The model file names no subsystems; reactions are grouped by the subsystem or pathway that their identifiers have in BiGG, VMH, KEGG or MetaCyc, so a group may be only a fragment of its pathway.
Gene identifiers with a prefix, such as mdv:C5Q96_00430, appear to be sequence matches in KEGG and can belong to other species.

reaction | equation | compartment | EC | gene rule | PMID
rxn38254_c: Phenylalanine Transaminase | Phenylpyruvate + L-Glutamate <=> L-Phenylalanine + 2-Oxoglutarate | cytosol | 2.6.1.1, 2.6.1.5, 2.6.1.57 | mdv:C5Q96_00430 or nev:NTE_01950 | -
rxn32389_c: 2-phenylacetamide amidohydrolase | 2-Phenylacetamide + H2O + H+ <=> PACT + NH3 | cytosol | 3.5.1.4 | vei:Veis_0353 or sdc:SDSE_0220 or sdg:SDE12394_06190 or lagg:B0E33_10030 | -
rxn30045_c: Phenylacetate-Coa Ligase | ATP + CoA + PACT => Phenylacetyl-CoA + PPi + AMP + 2 H+ | cytosol | 6.2.1.30 | dwd:DSCW_47150 or dalk:DSCA_28400 or dba:Dbac_1405 | -
rxn16681_c: R09840 | H2O + Phenylacetyl-CoA => 2-phenylacetate + CoA + H+ | cytosol | 3.1.2.- | lacs:H4075_01290 | -
rxn32711_c: Acetaldehyde Dehydrogenase (Acetylating) | NAD + CoA + Acetaldehyde <=> NADH + Acetyl-CoA + H+ | cytosol | 1.2.1.10 | sdg:SDE12394_00225 | -
rxn00598_c: Succinyl-CoA:acetyl-CoA C-acyltransferase | Acetyl-CoA + Succinyl-CoA <=> 3-Oxoadipyl-CoA + CoA | cytosol | 2.3.1.-, 2.3.1.16, 2.3.1.174 | sds:SDEG_1597 | -
rxn33688_c: Caffeoyl-CoA O-methyltransferase | Caffeoyl-CoA + S-Adenosyl-L-methionine <=> Feruloyl-CoA + S-Adenosyl-homocysteine + H+ | cytosol | 2.1.1.104 | bsto:C0V70_03435 | -
rxn37816_c: 2,3-Dehydroadipyl-Coa Hydratase | (3S)-3-Hydroxyadipyl-CoA <=> 5-Carboxy-2-pentenoyl-CoA + H2O | cytosol | 4.2.1.17 | dex:HWD60_13890 | -
rxn04598_c: trans-Cinnamate,NADH:oxygen oxidoreductase (2,3-hydroxylating) | (E)-Cinnamate + NADH + O2 + H+ => cis-3-(3-Carboxyethenyl)-3,5-cyclohexadiene-1,2-diol + NAD | cytosol | 1.14.12.19 | ffa:FFWV33_14990 | -
rxn04597_c: 3-phenylpropanoate,NADH:oxygen oxidoreductase (2,3-hydroxylating) | Phenylpropanoate + NADH + O2 + H+ => cis-3-(3-carboxyethyl)-3,5-cyclohexadiene-1,2-diol + NAD | cytosol | 1.14.12.19 | ffa:FFWV33_14990 | -

Genes: mdv:C5Q96_00430, nev:NTE_01950, sds:SDEG_1597, vei:Veis_0353, sdc:SDSE_0220, sdg:SDE12394_06190, lagg:B0E33_10030, sdg:SDE12394_00225, dwd:DSCW_47150, dalk:DSCA_28400, dba:Dbac_1405, lacs:H4075_01290, bsto:C0V70_03435, dex:HWD60_13890, ffa:FFWV33_14990